One subsystem of AGORA2 Campylobacter coli 37 05, a genome-scale metabolic model of Campylobacter coli 37 05, version 2.01: 6 reactions and 8 genes.

- D-Glucose 1-phosphate + GTP + H+ => GDP-glucose + Diphosphate in the cytosol. GTP:alpha-D-glucose-1-phosphate guanylyltransferase, encoded by kdsB or CCO74_RS08460 or CCO74_RS00360 or WP_002826784.1.
- CDP-3,6-dideoxy-D-glucose <=> CDP-3,6-dideoxy-D-mannose in the cytosol. CDP-3,6-dideoxy-D-glucose 2-epimerase, encoded by WP_002807491.1 or CCO74_RS00520.
- ADP + D-Glucose 1-phosphate + H+ <=> ADP alpha-D-glucoside(2-) + phosphate in the cytosol. ADP:glucose-1-phosphate adenylyltransferase, encoded by WP_002789756.1.
- dTTP + D-Glucose 1-phosphate + H+ => dTDP-glucose(2-) + Diphosphate in the cytosol. Glucose-1-Phosphate Thymidylyltransferase (EC 2.7.7.24), no gene assigned.
- dTDP-glucose(2-) => dTDP-4-dehydro-6-deoxy-alpha-D-glucose(2-) + H2O in the cytosol. DTDPglucose 4, 6-Dehydratase (EC 4.2.1.46), no gene assigned.
- L-glutamate + UDP-4-ketopentose <=> 2-Oxoglutarate + UDP-4-amino-4-deoxy-L-arabinose in the cytosol. UDP-4-amino-4-deoxy-L-arabinose--oxoglutarate aminotransferase, encoded by WP_002826959.1.

Subsystem: Nucleotide sugar metabolism